# De Novo Triacylglycerol Biosynthesis TG(16:1(9Z)/18:3(6Z,9Z,12Z)/20:0) (SMP0074340, PW075356)

Organism: Bos taurus
Category: Metabolic

## Summary
A triglyceride (TG, triacylglycerol, TAG, or triacylglyceride) is an ester derived from glycerol and three fatty acids. Triglycerides are the main constituents of body fat in humans and other animals, as well as vegetable fat. They are also present in the blood to enable the bidirectional transference of adipose fat and blood glucose from the liver, and are a major component of human skin oils (Wikipedia). De novo biosynthesis of triglycerides is also known as the phosphatidic acid pathway, and it is mainly associated with the liver and adipose tissue. All membrane-localized enzymes are coloured dark green in the image. First, dihydroxyacetone phosphate (or glycerone phosphate) from glycolysis is used by the cytosolic enzyme glycerol-3-phosphate dehydrogenase [NAD(+)] to synthesize sn-glycerol 3-phosphate. Second, the mitochondrial outer membrane enzyme glycerol-3-phosphate acyltransferase esterifies an acyl-group to the sn-1 position of sn-glycerol 3-phosphate to form 1-acyl-sn-glycerol 3-phosphate (lysophosphatidic acid or LPA). The next three steps are localized to the endoplasmic reticulum membrane. The enzyme 1-acyl-sn-glycerol-3-phosphate acyltransferase converts LPA into phosphatidic acid (1,2-diacyl-sn-glycerol 3-phosphate) by esterifying an acyl-group to the sn-2 position of the glycerol backbone. Next, magnesium-dependent phosphatidate phosphatase catalyzes the conversion of phosphatidic acid into diacylglycerol. Last, the enzyme diacylglycerol O-acyltransferase synthesizes triacylglycerol from diacylglycerol and a fatty acyl-CoA.

## Reactions and transport
1. NADH + Dihydroxyacetone phosphate + Hydrogen Ion => NAD + Glycerol 3-phosphate; catalyst: Glycerol-3-phosphate dehydrogenase [NAD(+)], cytoplasmic (GPD1)
2. Palmitoleyl-CoA + Glycerol 3-phosphate => Coenzyme A + LPA(16:1(9Z)/0:0); catalyst: Dihydroxyacetone phosphate acyltransferase (GNPAT)
3. Transport: LPA(16:1(9Z)/0:0) [Mitochondrial Outer Membrane] => LPA(16:1(9Z)/0:0) [Endoplasmic Reticulum Membrane]
4. LPA(16:1(9Z)/0:0) + gamma-Linolenoyl-CoA => Coenzyme A + PA(16:1(9Z)/18:3(6Z,9Z,12Z)); catalyst: 1-acyl-sn-glycerol-3-phosphate acyltransferase alpha (AGPAT1)
5. PA(16:1(9Z)/18:3(6Z,9Z,12Z)) + Water => DG(16:1(9Z)/18:3(6Z,9Z,12Z)/0:0) + Phosphate; catalyst: Lipin 1 (LPIN1)
6. Eicosanoyl-CoA + DG(16:1(9Z)/18:3(6Z,9Z,12Z)/0:0) => Coenzyme A + TG(16:1(9Z)/18:3(6Z,9Z,12Z)/20:0); catalyst: Diacylglycerol O-acyltransferase 1 (DGAT1)

## Linked pathways
Glycolysis via Dihydroxyacetone phosphate

## Proteins
Glycerol-3-phosphate dehydrogenase [NAD(+)], cytoplasmic (GPD1, Q5EA88); Dihydroxyacetone phosphate acyltransferase (GNPAT, A4IF87); Lipin 1 (LPIN1, E1BPE8); Diacylglycerol O-acyltransferase 1 (DGAT1, Q8MK44); 1-acyl-sn-glycerol-3-phosphate acyltransferase alpha (AGPAT1, Q95JH2)

## Metabolites
Coenzyme A; DG(16:1(9Z)/18:3(6Z,9Z,12Z)/0:0); Dihydroxyacetone phosphate; Eicosanoyl-CoA; Glycerol 3-phosphate; Hydrogen Ion; LPA(16:1(9Z)/0:0); NAD; NADH; PA(16:1(9Z)/18:3(6Z,9Z,12Z)); Palmitoleyl-CoA; Phosphate; TG(16:1(9Z)/18:3(6Z,9Z,12Z)/20:0); Water; gamma-Linolenoyl-CoA